Results_151012_ethanol_0.25_iMM904_NADcorrected_1127_FTHFLm_YPEtoh (tlawrence3/Tasmanian-Devil): Alternate Carbon Metabolism
Organism: Saccharomyces cerevisiae S288C
7 reactions and 11 genes.
The model file names no subsystems; reactions are grouped by the subsystem or pathway that their identifiers have in BiGG, VMH, KEGG or MetaCyc, so a group may be only a fragment of its pathway.

1. Acetaldehyde condensation
   2 Acetaldehyde → R Acetoin  (cytosol)
   Genes: PDC1 [YLR044C] or PDC6 [YGR087C] or PDC5 [YLR134W]

2. Aldehyde dehydrogenase (acetaldehyde, NADP), EC 1.2.1.-, 1.2.1.4, 1.2.1.5
   Acetaldehyde + H2O + Nicotinamide adenine dinucleotide phosphate → Acetate + 2 H + Nicotinamide adenine dinucleotide phosphate reduced  (cytosol)
   Genes: ALD6 [YPL061W]

3. Glucosamine-6-phosphate deaminase, EC 3.5.99.6
   D Glucosamine 6 phosphate + H2O → D Fructose 6 phosphate + Ammonium  (cytosol)

4. Glycogen  starch  synthase
   H2O + UDPglucose → 1 4 alpha D Glucosyl n + H + UDP  (cytosol)
   Genes: (GLG1 [YKR058W] and GSY1 [YFR015C]) or (GLG2 [YJL137C] and GSY1 [YFR015C]) or (GLG1 [YKR058W] and GSY2 [YLR258W]) or (GLG2 [YJL137C] and GSY2 [YLR258W])

5. 1 4 alpha glucan branching enzyme
   1 4 alpha D Glucosyl n → Glycogen + H2O  (cytosol)
   Genes: GLC3 [YEL011W]

6. Lactaldehyde dehydrogenase, EC 1.2.1.22
   H2O + L_Lactaldehyde + Nicotinamide adenine dinucleotide → 2 H + L_Lactate + Nicotinamide adenine dinucleotide reduced  (cytosol)

7. Phosphopentomutase, EC 5.4.2, 5.4.2.2, 5.4.2.7
   alpha D Ribose 1 phosphate ⇌ alpha D Ribose 5 phosphate  (cytosol)
   Genes: PGM1 [YKL127W] or PGM2 [YMR105C]